One subsystem of AGORA2 uncultured Blautia sp ERR1022472, a genome-scale metabolic model of uncultured Blautia sp ERR1022472, version 2.01: 3 reactions and 3 genes.

1. glutamate-1-semialdehyde aminotransferase, EC 5.4.3.8
   L-Glutamate 1-semialdehyde <-> 5-Amino-4-oxopentanoate  (cytosol)
   Genes: uncultured_Blautia_sp_ERR1022472.RAST.CDS.4116
   MetaNetX MNXR2422

2. Porphobilinogen Synthase, EC 4.2.1.24
   2 5-Amino-4-oxopentanoate -> 2 H2O + H+ + Porphobilinogen  (cytosol)
   Genes: uncultured_Blautia_sp_ERR1022472.RAST.CDS.4115
   Rhea 24067; KEGG R00036; MetaNetX MNXR103095

3. Hydroxymethylbilane Synthase, EC 2.5.1.61, 4.3.1.8
   H2O + 4 Porphobilinogen -> Hydroxymethylbilane + 4 Ammonium  (cytosol)
   Genes: uncultured_Blautia_sp_ERR1022472.RAST.CDS.4114
   Rhea 13188; KEGG R00084; MetaNetX MNXR100658

Subsystem: Heme synthesis